One subsystem of blankName (saracardoso/Metabolic_Models), a genome-scale metabolic model of Homo sapiens: 32 reactions and 48 genes.

reaction | equation | compartment | EC | gene rule | PMID
MAR00712 | isocitrate + NADP+ -> AKG + CO2 + NADPH | peroxisome | 1.1.1.42 | IDH1 or IDH2 | 15173171, 10521434
MAR03992 | 2 ferricytochrome B5 + NADH -> 2 ferrocytochrome B5 + H+ + NAD+ | cytosol | 1.6.2.2 | CYB5R4 or CYB5R3 or CYB5R1 or CYB5R2 or CYB5R5 | 2500149, 6841358, 7294831, 8143727 Closed in the default model.
MAR04228 | 3-hydroxyanthranilate + O2 -> 2-amino-3-carboxymuconate semialdehyde + H+ | cytosol | 1.13.11.6 | HAAO | 12007609
MAR04263 | H2O + NAD+ -> AMP + 2 H+ + nicotinamide D-ribonucleotide | cytosol | 3.6.1.22 | NUDT12 | - Closed in the default model.
MAR04259 | H2O + nicotinamide D-ribonucleotide -> H+ + NH3 + nicotinate ribonucleotide | cytosol | 3.5.1.42 | - | 7021549 Closed in the default model.
MAR04252 | H2O + nicotinate ribonucleotide -> nicotinate D-ribonucleoside + Pi | cytosol | 3.1.3.5 | ACP3 or NT5C2 or NT5C1A or NT5C3A or NT5C or NT5E or NT5C3B or RBAK or NT5C1B or NT5M or NT5C1B-RDH14 | 11690631, 17405878, 6284244, 7999131
MAR04253 | ATP + nicotinate D-ribonucleoside -> ADP + H+ + nicotinate ribonucleotide | cytosol | - | NMRK2 or NMRK1 | -
MAR04254 | H+ + nicotinate + PRPP <-> nicotinate ribonucleotide + PPi | cytosol | 2.4.2.11 | NAPRT | 17604275
MAR04257 | ATP + H+ + nicotinate ribonucleotide <-> deamido-NAD + PPi | cytosol | 2.7.7.1, 2.7.7.18 | NMNAT2 or NMNAT3 or NMNAT1 | -
MAR04255 | deamido-NAD + H2O -> AMP + 2 H+ + nicotinate ribonucleotide | cytosol | 3.6.1.22, 3.6.1.9 | NUDT12 or ENPP3 or ENPP1 | 11579996, 11946484 Closed in the default model.
MAR04260 | ATP + deamido-NAD + glutamine + H2O -> AMP + glutamate + H+ + NAD+ + PPi | cytosol | 6.3.5.1 | NADSYN1 | 11947665, 12547821, 2107886
MAR04261 | ATP + deamido-NAD + NH3 -> AMP + NAD+ + PPi | cytosol | 6.3.5.1 | NADSYN1 | -
MAR04662 | nicotinate D-ribonucleoside + Pi -> H+ + nicotinate + ribose-1-phosphate | cytosol | 2.4.2.1 | PNP | 2301, 37803
MAR08791 | H+ + nicotinamide + ribose-1-phosphate <-> nicotinamide ribonucleoside + Pi | cytosol | 2.4.2.1 | PNP | -
MAR04265 | ATP + nicotinamide ribonucleoside -> ADP + H+ + nicotinamide D-ribonucleotide | cytosol | 2.7.1.22 | NMRK2 or NMRK1 | -
MAR04262 | nicotinamide D-ribonucleotide + PPi <-> H+ + nicotinamide + PRPP | cytosol | 2.4.2.12 | NAMPT | 12555668, 1443581, 14612543, 4344987, 6176238
MAR07676 | nicotinamide + SAM -> 1-methylnicotinamide + SAH | cytosol | 2.1.1.1 | NNMT | -
MAR04251 | 2 H+ + PRPP + quinolinate -> CO2 + nicotinate ribonucleotide + PPi | cytosol | 2.4.2.19 | QPRT | 17868694
MAR04264 | H2O + nicotinamide D-ribonucleotide -> nicotinamide ribonucleoside + Pi | cytosol | 3.1.3.5 | ACP3 or NT5C2 or NT5C1A or NT5C3A or NT5C or NT5E or NT5C3B or NT5C1B or NT5M or NT5C1B-RDH14 | -
Nicotinamide-Nucleotide Adenylyltransferase | ATP + H+ + nicotinamide D-ribonucleotide -> NAD+ + PPi | cytosol | 2.7.4.6 | NMNAT2 or NMNAT3 | -
MAR04267 | ATP + H+ + nicotinamide D-ribonucleotide -> NAD+ + PPi | mitochondria | 2.7.7.1 | NMNAT2 or NMNAT3 or NMNAT1 | - Closed in the default model.
MAR04269 | ATP + NAD+ -> ADP + H+ + NADP+ | cytosol | 2.7.1.23 | NADK or NADK2 | 11594753
MAR04270 | H2O + NADP+ -> NAD+ + Pi | cytosol | 3.1.3.2 | ACP3 or ACP5 or ACP4 or ACP1 or PXYLP1 or ACP6 or ACP7 | - Closed in the default model.
MAR04276 | ATP + H+ + nicotinate ribonucleotide -> deamido-NAD + PPi | nucleus | 2.7.7.1 | NMNAT1 | - Closed in the default model.
MAR04278 | ATP + deamido-NAD + NH3 -> AMP + NAD+ + PPi | nucleus | 6.3.5.1 | NADSYN1 | -
MAR07142 | H2O + NAD+ -> ADP-ribose + H+ + nicotinamide | extracellular | 3.2.2.5 | CD38 or BST1 | -
MAR07143 | H2O + NAD+ -> ADP-ribose + H+ + nicotinamide | cytosol | 3.2.2.5 | CD38 or BST1 | - Closed in the default model.
MAR07623 | [protein]-L-arginine + NAD+ -> [protein]-omega-N-(ADP-D-ribosyl)-L-arginine + H+ + nicotinamide | cytosol | 2.4.2.31 | SIRT6 or ART4 or ART1 or ART3 or ART5 | - Closed in the default model.
MAR07625 | [protein]-L-arginine + H2O + NAD+ -> [protein] + H+ + N(omega)-(ADP-D-ribosyl)-L-arginine + nicotinamide | cytosol | 2.4.2.31 | SIRT6 or ART4 or ART1 or ART3 or ART5 | - Closed in the default model.
MAR07627 | H2O + NADP+ -> ADP-ribose-2-phosphate + H+ + nicotinamide | cytosol | 3.2.2.5 | CD38 or BST1 | - Closed in the default model.
MAR08788 | H2O + NADP+ -> ADP-ribose-2-phosphate + H+ + nicotinamide | extracellular | 3.2.2.5 | CD38 or BST1 | -
MAR08790 | ATP + H+ + nicotinamide D-ribonucleotide -> NAD+ + PPi | nucleus | 2.7.7.1 | NMNAT1 | - Closed in the default model.

Genes: IDH1, IDH2, CYB5R4, CYB5R3, CYB5R1, CYB5R2, CYB5R5, HAAO, QPRT, ACP3, NT5C2, NT5C1A, NT5C3A, NT5C, NT5E, NT5C3B, RBAK, NT5C1B, NT5M, NT5C1B-RDH14, NMRK2, NMRK1, NAPRT, NUDT12, ENPP3, ENPP1, NMNAT2, NMNAT3, NMNAT1, NADSYN1, NAMPT, NADK, NADK2, ACP5, ACP4, ACP1, PXYLP1, ACP6, ACP7, PNP, CD38, BST1, SIRT6, ART4, ART1, ART3, ART5, NNMT

Subsystem: Nicotinate and nicotinamide metabolism